De Novo Triacylglycerol Biosynthesis TG(18:1(9Z)/20:1(11Z)/20:2(11Z,14Z)) (SMP0075245, PW076261)

Organism: Bos taurus
Category: Metabolic

Description:
A triglyceride (TG, triacylglycerol, TAG, or triacylglyceride) is an ester derived from glycerol and three fatty acids. Triglycerides are the main constituents of body fat in humans and other animals, as well as vegetable fat. They are also present in the blood to enable the bidirectional transference of adipose fat and blood glucose from the liver, and are a major component of human skin oils (Wikipedia). De novo biosynthesis of triglycerides is also known as the phosphatidic acid pathway, and it is mainly associated with the liver and adipose tissue. All membrane-localized enzymes are coloured dark green in the image. First, dihydroxyacetone phosphate (or glycerone phosphate) from glycolysis is used by the cytosolic enzyme glycerol-3-phosphate dehydrogenase [NAD(+)] to synthesize sn-glycerol 3-phosphate. Second, the mitochondrial outer membrane enzyme glycerol-3-phosphate acyltransferase esterifies an acyl-group to the sn-1 position of sn-glycerol 3-phosphate to form 1-acyl-sn-glycerol 3-phosphate (lysophosphatidic acid or LPA). The next three steps are localized to the endoplasmic reticulum membrane. The enzyme 1-acyl-sn-glycerol-3-phosphate acyltransferase converts LPA into phosphatidic acid (1,2-diacyl-sn-glycerol 3-phosphate) by esterifying an acyl-group to the sn-2 position of the glycerol backbone. Next, magnesium-dependent phosphatidate phosphatase catalyzes the conversion of phosphatidic acid into diacylglycerol. Last, the enzyme diacylglycerol O-acyltransferase synthesizes triacylglycerol from diacylglycerol and a fatty acyl-CoA.

Reactions:
1. NADH + Dihydroxyacetone phosphate + Hydrogen Ion => NAD + Glycerol 3-phosphate; catalyst: Glycerol-3-phosphate dehydrogenase [NAD(+)], cytoplasmic (GPD1)
2. Oleoyl-CoA + Glycerol 3-phosphate => Coenzyme A + LPA(18:1(9Z)/0:0); catalyst: Dihydroxyacetone phosphate acyltransferase (GNPAT)
3. Transport: LPA(18:1(9Z)/0:0) [Mitochondrial Outer Membrane] => LPA(18:1(9Z)/0:0) [Endoplasmic Reticulum Membrane]
4. LPA(18:1(9Z)/0:0) + Gondoyl-CoA => Coenzyme A + PA(18:1(9Z)/20:1(11Z)); catalyst: 1-acyl-sn-glycerol-3-phosphate acyltransferase alpha (AGPAT1)
5. Water + PA(18:1(9Z)/20:1(11Z)) => DG(18:1(9Z)/20:1(11Z)/0:0) + Phosphate; catalyst: Lipin 1 (LPIN1)
6. DG(18:1(9Z)/20:1(11Z)/0:0) + Eicosadienoyl-CoA => Coenzyme A + TG(18:1(9Z)/20:1(11Z)/20:2(11Z,14Z)); catalyst: Diacylglycerol O-acyltransferase 1 (DGAT1)

Linked pathways:
Glycolysis via Dihydroxyacetone phosphate

Proteins:
Glycerol-3-phosphate dehydrogenase [NAD(+)], cytoplasmic (GPD1, Q5EA88); Dihydroxyacetone phosphate acyltransferase (GNPAT, A4IF87); Lipin 1 (LPIN1, E1BPE8); Diacylglycerol O-acyltransferase 1 (DGAT1, Q8MK44); 1-acyl-sn-glycerol-3-phosphate acyltransferase alpha (AGPAT1, Q95JH2)

Metabolites:
Coenzyme A; DG(18:1(9Z)/20:1(11Z)/0:0); Dihydroxyacetone phosphate; Eicosadienoyl-CoA; Glycerol 3-phosphate; Gondoyl-CoA; Hydrogen Ion; LPA(18:1(9Z)/0:0); NAD; NADH; Oleoyl-CoA; PA(18:1(9Z)/20:1(11Z)); Phosphate; TG(18:1(9Z)/20:1(11Z)/20:2(11Z,14Z)); Water